# Biosynthesis of secondary metabolites - Burkholderia sp. YI23 (part 2 of 3)
KEGG pathway byi01110
Organism: Burkholderia sp. YI23 (Prokaryotes > Bacteria > Betaproteobacteria > Burkholderia)
Derived from the reference map by orthology, which does not show that the pathway is active here.

C5 isoprenoid biosynthesis, non-mevalonate pathway (module M00096, partly present):
4. 4-(Cytidine 5'-diphospho)-2-C-methyl-D-erythritol <=> 2-Phospho-4-(cytidine 5'-diphospho)-2-C-methyl-D-erythritol. 4-(Cytidine 5'-diphospho)-2-C-methyl-D-erythritol + ATP <=> 2-Phospho-4-(cytidine 5'-diphospho)-2-C-methyl-D-erythritol + ADP (R05634, EC 2.7.1.148). Catalysed by 4-diphosphocytidyl-2-C-methyl-D-erythritol kinase: BYI23_A002490.
5. 2-Phospho-4-(cytidine 5'-diphospho)-2-C-methyl-D-erythritol <=> 2-C-Methyl-D-erythritol 2,4-cyclodiphosphate. 2-Phospho-4-(cytidine 5'-diphospho)-2-C-methyl-D-erythritol <=> 2-C-Methyl-D-erythritol 2,4-cyclodiphosphate + CMP (R05637, EC 4.6.1.12). Catalysed by 2-C-methyl-D-erythritol 2,4-cyclodiphosphate synthase: BYI23_A012000.
6. 2-C-Methyl-D-erythritol 2,4-cyclodiphosphate <=> 1-Hydroxy-2-methyl-2-butenyl 4-diphosphate. 2-C-Methyl-D-erythritol 2,4-cyclodiphosphate + 2 Reduced ferredoxin <=> 1-Hydroxy-2-methyl-2-butenyl 4-diphosphate + H2O + 2 Oxidized ferredoxin (R08689, EC 1.17.7.1). Catalysed by (E)-4-hydroxy-3-methylbut-2-enyl-diphosphate synthase: BYI23_A015460. Alternatively: 1-Hydroxy-2-methyl-2-butenyl 4-diphosphate + H2O + Oxidized flavodoxin <=> 2-C-Methyl-D-erythritol 2,4-cyclodiphosphate + Reduced flavodoxin (R10859, EC 1.17.7.3). Catalysed by (E)-4-hydroxy-3-methylbut-2-enyl-diphosphate synthase: BYI23_A015460.
7. 1-Hydroxy-2-methyl-2-butenyl 4-diphosphate <=> Isopentenyl diphosphate. 1-Hydroxy-2-methyl-2-butenyl 4-diphosphate + 2 Reduced ferredoxin + 2 H+ <=> Isopentenyl diphosphate + 2 Oxidized ferredoxin + H2O (R05884, EC 1.17.7.4). Catalysed by 4-hydroxy-3-methylbut-2-en-1-yl diphosphate reductase: BYI23_A005560, BYI23_B013850.
8. Isopentenyl diphosphate <=> Dimethylallyl diphosphate. Reaction R01123. No gene is listed for this step.

Lysine biosynthesis, DAP aminotransferase pathway, aspartate => lysine (module M00527, partly present):
1. L-Aspartate <=> 4-Phospho-L-aspartate. Reaction R00480 (BYI23_A017300), as in step 1 of module M00018.
2. 4-Phospho-L-aspartate <=> L-Aspartate 4-semialdehyde. Reaction R02291 (BYI23_B011760), as in step 2 of module M00018.
3. L-Aspartate 4-semialdehyde <=> (2S,4S)-4-Hydroxy-2,3,4,5-tetrahydrodipicolinate. L-Aspartate 4-semialdehyde + Pyruvate <=> (2S,4S)-4-Hydroxy-2,3,4,5-tetrahydrodipicolinate + H2O (R10147, EC 4.3.3.7). Catalysed by 4-hydroxy-tetrahydrodipicolinate synthase: BYI23_A017500, BYI23_B002510, BYI23_B014660, BYI23_C002560, BYI23_C003870, BYI23_C005520, BYI23_D006630, BYI23_D012920.
4. (2S,4S)-4-Hydroxy-2,3,4,5-tetrahydrodipicolinate <=> 2,3,4,5-Tetrahydrodipicolinate. 2,3,4,5-Tetrahydrodipicolinate + NAD+ + H2O <=> (2S,4S)-4-Hydroxy-2,3,4,5-tetrahydrodipicolinate + NADH + H+ (R04198, EC 1.17.1.8). Catalysed by 4-hydroxy-tetrahydrodipicolinate reductase: BYI23_A022040. Alternatively: 2,3,4,5-Tetrahydrodipicolinate + NADP+ + H2O <=> (2S,4S)-4-Hydroxy-2,3,4,5-tetrahydrodipicolinate + NADPH + H+ (R04199, EC 1.17.1.8). Catalysed by 4-hydroxy-tetrahydrodipicolinate reductase: BYI23_A022040.
5. 2,3,4,5-Tetrahydrodipicolinate <=> LL-2,6-Diaminoheptanedioate. Reaction R07613. No gene is listed for this step.
6. LL-2,6-Diaminoheptanedioate <=> meso-2,6-Diaminoheptanedioate (R02735, EC 5.1.1.7). Catalysed by diaminopimelate epimerase: BYI23_A027170.
7. meso-2,6-Diaminoheptanedioate <=> L-Lysine. meso-2,6-Diaminoheptanedioate <=> L-Lysine + CO2 (R00451, EC 4.1.1.20). Catalysed by diaminopimelate decarboxylase: BYI23_A024100.

Ornithine-ammonia cycle (module M00978, partly present):
1. Ammonia <=> L-Glutamine. ATP + L-Glutamate + Ammonia <=> ADP + Orthophosphate + L-Glutamine (R00253, EC 6.3.1.2). Catalysed by glutamine synthetase: BYI23_A008850, BYI23_B002810, BYI23_D003180.
2. L-Glutamine <=> Carbamoyl phosphate. 2 ATP + L-Glutamine + HCO3- + H2O <=> 2 ADP + Orthophosphate + L-Glutamate + Carbamoyl phosphate (R00575, EC 6.3.5.5). Catalysed by carbamoyl-phosphate synthase large subunit: BYI23_A018660; carbamoyl-phosphate synthase small subunit: BYI23_A018670.
3. Carbamoyl phosphate <=> L-Citrulline. Carbamoyl phosphate + L-Ornithine <=> Orthophosphate + L-Citrulline (R01398, EC 2.1.3.3). Catalysed by ornithine carbamoyltransferase: BYI23_A021360.
4. L-Citrulline <=> N-(L-Arginino)succinate. ATP + L-Citrulline + L-Aspartate <=> AMP + Diphosphate + N-(L-Arginino)succinate (R01954, EC 6.3.4.5). Catalysed by argininosuccinate synthase: BYI23_A021370.
5. N-(L-Arginino)succinate <=> L-Arginine. N-(L-Arginino)succinate <=> Fumarate + L-Arginine (R01086, EC 4.3.2.1). Catalysed by argininosuccinate lyase: BYI23_A006250.
6. L-Arginine <=> CO2 + Ammonia. Reaction R13308. No gene is listed for this step.

C10-C20 isoprenoid biosynthesis, bacteria (module M00364, partly present):
1. Dimethylallyl diphosphate + Isopentenyl diphosphate <=> Geranyl diphosphate. Dimethylallyl diphosphate + Isopentenyl diphosphate <=> Diphosphate + Geranyl diphosphate (R01658, EC 2.5.1.1). Catalysed by farnesyl diphosphate synthase: BYI23_B011160.
2. Geranyl diphosphate + Isopentenyl diphosphate <=> trans,trans-Farnesyl diphosphate. Geranyl diphosphate + Isopentenyl diphosphate <=> Diphosphate + trans,trans-Farnesyl diphosphate (R02003, EC 2.5.1.10). Catalysed by farnesyl diphosphate synthase: BYI23_B011160.
3. trans,trans-Farnesyl diphosphate + Isopentenyl diphosphate <=> Geranylgeranyl diphosphate. Reaction R02061. No gene is listed for this step.

Further reactions:
- trans,trans-Farnesyl diphosphate <=> Presqualene diphosphate. 2 trans,trans-Farnesyl diphosphate <=> Diphosphate + Presqualene diphosphate (R00702, EC 2.5.1.21). Catalysed by farnesyl-diphosphate farnesyltransferase: BYI23_D009940.
- Presqualene diphosphate <=> Squalene. Presqualene diphosphate + NADPH + H+ <=> Diphosphate + Squalene + NADP+ (R02872, EC 2.5.1.21). Catalysed by farnesyl-diphosphate farnesyltransferase: BYI23_D009940.
- 3-Oxo-OPC8-CoA <=> OPC6-CoA. OPC6-CoA + Acetyl-CoA <=> CoA + 3-Oxo-OPC8-CoA (R07891, EC 2.3.1.16). Catalysed by acetyl-CoA acyltransferase: BYI23_A003090.
- 3-Oxo-OPC6-CoA <=> OPC4-CoA. OPC4-CoA + Acetyl-CoA <=> CoA + 3-Oxo-OPC6-CoA (R07895, EC 2.3.1.16). Catalysed by acetyl-CoA acyltransferase: BYI23_A003090.
- 3-Oxo-OPC4-CoA <=> (+)-7-Isojasmonic acid CoA. (+)-7-Isojasmonic acid CoA + Acetyl-CoA <=> CoA + 3-Oxo-OPC4-CoA (R07899, EC 2.3.1.16). Catalysed by acetyl-CoA acyltransferase: BYI23_A003090.
- Geranylgeranyl diphosphate <=> Prephytoene diphosphate. 2 Geranylgeranyl diphosphate <=> Diphosphate + Prephytoene diphosphate (R02065, EC 2.5.1.32). Catalysed by 15-cis-phytoene synthase: BYI23_A012070.
- Prephytoene diphosphate <=> 15-cis-Phytoene. Prephytoene diphosphate <=> Diphosphate + 15-cis-Phytoene (R04218, EC 2.5.1.32). Catalysed by 15-cis-phytoene synthase: BYI23_A012070.
- Acetyl-CoA <=> Acetoacetyl-CoA. 2 Acetyl-CoA <=> CoA + Acetoacetyl-CoA (R00238, EC 2.3.1.16, 2.3.1.9). Catalysed by acetyl-CoA C-acetyltransferase: BYI23_A000880, BYI23_A012380, BYI23_A015160, BYI23_A015240, BYI23_A016090, BYI23_C001360, BYI23_D005760, BYI23_D011250, BYI23_F000590; acetyl-CoA acyltransferase: BYI23_A003090.
- (S)-3-Hydroxy-3-methylglutaryl-CoA <=> (R)-Mevalonate. (R)-Mevalonate + CoA + 2 NAD+ <=> (S)-3-Hydroxy-3-methylglutaryl-CoA + 2 NADH + 2 H+ (R02081, EC 1.1.1.88). Catalysed by hydroxymethylglutaryl-CoA reductase: BYI23_A013130.
- trans-Anhydromevalonate 5-phosphate <=> Isopentenyl phosphate. trans-Anhydromevalonate 5-phosphate <=> Isopentenyl phosphate + CO2 (R12895, EC 4.1.1.126). Catalysed by flavin prenyltransferase: BYI23_A023350, BYI23_C003120, BYI23_C013350, BYI23_D005130.
- Demethylmenaquinol <=> Menaquinol. Demethylmenaquinol + S-Adenosyl-L-methionine <=> Menaquinol + S-Adenosyl-L-homocysteine (R09736, EC 2.1.1.163). Catalysed by demethylmenaquinone methyltransferase / 2-methoxy-6-polyprenyl-1,4-benzoquinol methylase: BYI23_A002960, BYI23_D004420.
- D-Fructose 6-phosphate <=> D-Mannose 6-phosphate. D-Mannose 6-phosphate <=> D-Fructose 6-phosphate (R00772, EC 5.3.1.8). Catalysed by mannose-1-phosphate guanylyltransferase / mannose-6-phosphate isomerase: BYI23_A020490.
- D-Mannose 6-phosphate <=> D-Mannose 1-phosphate (R01818, EC 5.4.2.8). Catalysed by phosphomannomutase / phosphoglucomutase: BYI23_A020350.
- D-Mannose 1-phosphate <=> GDP-mannose. GTP + D-Mannose 1-phosphate <=> Diphosphate + GDP-mannose (R00885, EC 2.7.7.13). Catalysed by mannose-1-phosphate guanylyltransferase / mannose-6-phosphate isomerase: BYI23_A020490.
- L-Galactose <=> L-Galactono-1,4-lactone. L-Galactose + NAD+ <=> L-Galactono-1,4-lactone + NADH + H+ (R07675, EC 1.1.1.122). Catalysed by D-threo-aldose 1-dehydrogenase: BYI23_B012990, BYI23_C013040.
- Uroporphyrinogen III <=> Precorrin 2. 2 S-Adenosyl-L-methionine + Uroporphyrinogen III <=> 2 S-Adenosyl-L-homocysteine + Precorrin 2 (R03194, EC 2.1.1.107). Catalysed by uroporphyrin-III C-methyltransferase: BYI23_A005780, BYI23_B007960; uroporphyrinogen III methyltransferase / synthase: BYI23_A006300.
- Anthranilate <=> Anthraniloyl-CoA. ATP + Anthranilate + CoA <=> AMP + Diphosphate + Anthraniloyl-CoA (R00982, EC 6.2.1.32). Catalysed by 2-aminobenzoate-CoA ligase: BYI23_D000260.
- Anthraniloyl-CoA <=> 2-Methylquinolin-4-ol. Anthraniloyl-CoA + 2 Malonyl-CoA <=> 2-Methylquinolin-4-ol + 3 CO2 + 3 CoA (R12049, EC 2.3.1.-). Catalysed by acyl carrier protein: BYI23_A019040, BYI23_D004530.
- Indoleglycerol phosphate <=> Indole. Indoleglycerol phosphate <=> Indole + D-Glyceraldehyde 3-phosphate (R02340, EC 4.2.1.20). Catalysed by tryptophan synthase alpha chain: BYI23_B011700; tryptophan synthase beta chain: BYI23_B011720.
- L-Methionine <=> S-Adenosyl-L-methionine. Orthophosphate + Diphosphate + S-Adenosyl-L-methionine <=> ATP + L-Methionine + H2O (R00177, EC 2.5.1.6). Catalysed by S-adenosylmethionine synthetase: BYI23_A027190.
- L-4-Hydroxyphenylglycine + L-Arginine + L-Serine <=> Nocardicin G. 5 ATP + 3 L-4-Hydroxyphenylglycine + L-Arginine + L-Serine + H2O <=> 5 AMP + 5 Diphosphate + Nocardicin G + L-4-Hydroxyphenylglycyl-L-arginine (R10880). Catalysed by MbtH protein: BYI23_C002080, mbtH (BYI23_C008600), mbtH (BYI23_D002430).
- Phosphoenolpyruvate <=> 3-Phosphonopyruvate (R00661, EC 5.4.2.9). Catalysed by phosphoenolpyruvate phosphomutase: BYI23_A006810.
- 3-Phosphonopyruvate <=> Phosphonoacetaldehyde. 3-Phosphonopyruvate <=> Phosphonoacetaldehyde + CO2 (R04053, EC 4.1.1.82). Catalysed by phosphonopyruvate decarboxylase: BYI23_A006820.
- L-Serine <=> O-Acetyl-L-serine. L-Serine + Acetyl-CoA <=> O-Acetyl-L-serine + CoA (R00586, EC 2.3.1.30). Catalysed by serine O-acetyltransferase: BYI23_A017390, BYI23_B002710.
- N6-Hydroxy-L-lysine <=> N6-Acetyl-N6-hydroxy-L-lysine. Acetyl-CoA + N6-Hydroxy-L-lysine <=> CoA + N6-Acetyl-N6-hydroxy-L-lysine (R03168, EC 2.3.1.102). Catalysed by acetyl CoA:N6-hydroxylysine acetyl transferase: BYI23_D009280.
- Prephenate <=> L-Arogenate. Oxaloacetate + L-Arogenate <=> L-Aspartate + Prephenate (R01731, EC 2.6.1.57). Catalysed by aromatic-amino-acid transaminase: BYI23_A009130, BYI23_D002020, BYI23_D013220.
- L-Arogenate <=> L-Phenylalanine. L-Arogenate <=> L-Phenylalanine + H2O + CO2 (R00691, EC 4.2.1.51, 4.2.1.91). Catalysed by cyclohexadienyl dehydratase: BYI23_A026460; chorismate mutase / prephenate dehydratase: BYI23_A019900.
- 3-Dehydroshikimate <=> 3,4-Dihydroxybenzoate. 3-Dehydroshikimate <=> 3,4-Dihydroxybenzoate + H2O (R01627, EC 4.2.1.118). Catalysed by 3-dehydroshikimate dehydratase: BYI23_A007650.
- L-Glutamate + L-Cysteine => gamma-L-Glutamyl-L-cysteine. ATP + L-Glutamate + L-Cysteine <=> ADP + Orthophosphate + gamma-L-Glutamyl-L-cysteine (R00894, EC 6.3.2.2). Catalysed by glutamate---cysteine ligase: BYI23_A001970, BYI23_A027080.
- L-Histidine => Hercynine. L-Histidine + 3 S-Adenosyl-L-methionine + H+ <=> Hercynine + 3 S-Adenosyl-L-homocysteine (R01169, EC 2.1.1.44). Catalysed by L-histidine Nalpha-methyltransferase: BYI23_B013950.
- trans,trans-Farnesyl diphosphate <=> di-trans,poly-cis-Undecaprenyl diphosphate. trans,trans-Farnesyl diphosphate + 8 Isopentenyl diphosphate <=> di-trans,poly-cis-Undecaprenyl diphosphate + 8 Diphosphate (R06447, EC 2.5.1.31). Catalysed by undecaprenyl diphosphate synthase: BYI23_A010630.
- trans,trans-Farnesyl diphosphate <=> all-trans-Octaprenyl diphosphate. trans,trans-Farnesyl diphosphate + 5 Isopentenyl diphosphate <=> all-trans-Octaprenyl diphosphate + 5 Diphosphate (R09248, EC 2.5.1.90). Catalysed by octaprenyl-diphosphate synthase: BYI23_A022660.
- S-Farnesyl protein <=> Protein C-terminal S-farnesyl-L-cysteine. S-Farnesyl protein + H2O <=> Protein C-terminal S-farnesyl-L-cysteine + Peptide (R09845, EC 3.4.24.84). Catalysed by STE24 endopeptidase: BYI23_A019550.
- Acyl-carrier protein + Malonyl-CoA <=> Malonyl-[acyl-carrier protein]. Malonyl-CoA + Acyl-carrier protein <=> CoA + Malonyl-[acyl-carrier protein] (R01626, EC 2.3.1.39). Catalysed by [acyl-carrier-protein] S-malonyltransferase: BYI23_A019060.
- Acetyl-CoA <=> Malonyl-CoA. ATP + Acetyl-CoA + HCO3- <=> ADP + Orthophosphate + Malonyl-CoA (R00742, EC 6.4.1.2). Catalysed by acetyl-CoA carboxylase, biotin carboxylase subunit: BYI23_A022410; acetyl-CoA carboxylase carboxyl transferase subunit alpha: BYI23_A017320; acetyl-CoA carboxylase carboxyl transferase subunit beta: BYI23_B011690; acetyl-CoA carboxylase biotin carboxyl carrier protein: BYI23_A022400.
- Acetaldehyde <=> Acetate. Acetaldehyde + NAD+ + H2O <=> Acetate + NADH + H+ (R00710, EC 1.2.1.3). Catalysed by aldehyde dehydrogenase (NAD+): BYI23_A020160, badh (BYI23_B006120), BYI23_B010500, BYI23_C009260, BYI23_C009740, BYI23_C010710, BYI23_C012180, BYI23_C012780, BYI23_D005810, BYI23_E003810.
- Acetate <=> Acetyl-CoA. ATP + Acetate + CoA <=> AMP + Diphosphate + Acetyl-CoA (R00235, EC 6.2.1.1). Catalysed by acetyl-CoA synthetase: BYI23_A009340, BYI23_B010190, BYI23_D005770, BYI23_D013080.
- Propanoyl-CoA + Acetyl-CoA <=> 2-Methylacetoacetyl-CoA. Propanoyl-CoA + Acetyl-CoA <=> CoA + 2-Methylacetoacetyl-CoA (R00927, EC 2.3.1.16). Catalysed by acetyl-CoA acyltransferase: BYI23_A003090.
- Acetaldehyde <=> Acetate. Acetaldehyde + NADP+ + H2O <=> Acetate + NADPH + H+ (R00711, EC 1.2.1.-). Catalysed by aldehyde dehydrogenase: BYI23_D009060.
- Malonyl-CoA <=> Dodecanoyl-[acyl-carrier protein]. Malonyl-CoA + Acetyl-CoA <=> Dodecanoyl-[acyl-carrier protein] (R11671). Catalysed by 3-oxoacyl-[acyl-carrier protein] reductase: BYI23_A008390, BYI23_A016070, BYI23_A019050, BYI23_A020170, BYI23_B000210, BYI23_B004890, BYI23_B005890, BYI23_C002750, BYI23_C004680, BYI23_C007490, BYI23_C010110, BYI23_C012080, BYI23_D004540, BYI23_D005750, BYI23_D008610, BYI23_D008690, BYI23_D008770, BYI23_D012620; enoyl-[acyl-carrier protein] reductase I: BYI23_A017160, BYI23_D002740; [acyl-carrier-protein] S-malonyltransferase: BYI23_A019060.
- 4-Hydroxybenzoyl-CoA <=> 4-Hydroxybenzoate. 4-Hydroxybenzoyl-CoA + H2O <=> 4-Hydroxybenzoate + CoA (R01301, EC 3.1.2.23). Catalysed by 4-hydroxybenzoyl-CoA thioesterase: BYI23_A013610, BYI23_D000280, BYI23_D002080.
- Phosphoenolpyruvate + Glycerone <=> Pyruvate + Glycerone phosphate (R01012, EC 2.7.1.121). Catalysed by phosphoenolpyruvate---glycerone phosphotransferase subunit DhaK: dhaK (BYI23_B006200), BYI23_C002700, BYI23_C005880.
- Pyruvate <=> Phosphoenolpyruvate. ATP + Pyruvate + H2O <=> AMP + Phosphoenolpyruvate + Orthophosphate (R00199, EC 2.7.9.2). Catalysed by pyruvate, water dikinase: BYI23_A010760.
- Pyruvate <=> Phosphoenolpyruvate. ATP + Pyruvate <=> ADP + Phosphoenolpyruvate (R00200, EC 2.7.1.40). Catalysed by pyruvate kinase: BYI23_A004690, BYI23_D015370.
- Pyruvate <=> Acetyl-CoA. Pyruvate + CoA + NAD+ <=> Acetyl-CoA + CO2 + NADH + H+ (R00209, EC 1.2.1.104). Catalysed by pyruvate dehydrogenase E1 component: BYI23_A009040, BYI23_B003530; dihydrolipoyl dehydrogenase: BYI23_A009060, BYI23_A016170, BYI23_B007170, BYI23_B014740, BYI23_D010890; pyruvate dehydrogenase E2 component (dihydrolipoyllysine-residue acetyltransferase): BYI23_A009050, BYI23_D011430.
- Oxaloacetate <=> Phosphoenolpyruvate. GTP + Oxaloacetate <=> GDP + Phosphoenolpyruvate + CO2 (R00431, EC 4.1.1.32). Catalysed by phosphoenolpyruvate carboxykinase (GTP): BYI23_A000150.
- Oxaloacetate <=> Phosphoenolpyruvate. ITP + Oxaloacetate <=> IDP + Phosphoenolpyruvate + CO2 (R00726, EC 4.1.1.32). Catalysed by phosphoenolpyruvate carboxykinase (GTP): BYI23_A000150.
- 4-Coumarate <=> 4-Hydroxystyrene. 4-Coumarate <=> 4-Hydroxystyrene + CO2 (R02952, EC 4.1.1.102). Catalysed by flavin prenyltransferase: BYI23_A023350, BYI23_C003120, BYI23_C013350, BYI23_D005130.
- Sinapyl alcohol <=> Syringyl lignin (R03919, EC 1.11.1.21). Catalysed by catalase-peroxidase: BYI23_D013020.
- L-Tyrosine <=> 3-(4-Hydroxyphenyl)pyruvate. L-Tyrosine + 2-Oxoglutarate <=> 3-(4-Hydroxyphenyl)pyruvate + L-Glutamate (R00734, EC 2.6.1.57, 2.6.1.9). Catalysed by histidinol-phosphate aminotransferase: BYI23_A002450, BYI23_A023710, BYI23_D004760; aromatic-amino-acid transaminase: BYI23_A009130, BYI23_D002020, BYI23_D013220.
- Coniferyl alcohol <=> Guaiacyl lignin (R02596, EC 1.11.1.21). Catalysed by catalase-peroxidase: BYI23_D013020.
- 4-Coumaryl alcohol <=> p-Hydroxyphenyl lignin (R04007, EC 1.11.1.21). Catalysed by catalase-peroxidase: BYI23_D013020.
- Dimethylallyl diphosphate <=> tRNA containing 6-isopentenyladenosine. Dimethylallyl diphosphate + tRNA adenine <=> Diphosphate + tRNA containing 6-isopentenyladenosine (R01122, EC 2.5.1.75). Catalysed by tRNA dimethylallyltransferase: BYI23_A004320.
- Dimethylallyl diphosphate <=> 1-Hydroxy-2-methyl-2-butenyl 4-diphosphate. Dimethylallyl diphosphate + 2 Oxidized ferredoxin + H2O <=> 1-Hydroxy-2-methyl-2-butenyl 4-diphosphate + 2 Reduced ferredoxin + 2 H+ (R08210, EC 1.17.7.4). Catalysed by 4-hydroxy-3-methylbut-2-en-1-yl diphosphate reductase: BYI23_A005560, BYI23_B013850.
- Menaquinone <=> Menaquinol. Menaquinone + H+ + NADH <=> Menaquinol + NAD+ (R02964, EC 1.6.5.2). Catalysed by NAD(P)H dehydrogenase (quinone): BYI23_C001170, BYI23_C001310, BYI23_D009000; NAD(P)H dehydrogenase (quinone): BYI23_A009810, BYI23_A024820; NAD(P)H dehydrogenase (quinone): nmrA (BYI23_C006310).
- Phylloquinol <=> Phylloquinone. Phylloquinone + NADH + H+ <=> Phylloquinol + NAD+ (R03816, EC 1.6.5.2). Catalysed by NAD(P)H dehydrogenase (quinone): BYI23_C001170, BYI23_C001310, BYI23_D009000; NAD(P)H dehydrogenase (quinone): BYI23_A009810, BYI23_A024820; NAD(P)H dehydrogenase (quinone): nmrA.
- L-Valine <=> 3-Methyl-2-oxobutanoic acid. L-Valine + Pyruvate <=> 3-Methyl-2-oxobutanoic acid + L-Alanine (R01215, EC 2.6.1.66). Catalysed by alanine-synthesizing transaminase: BYI23_A011850.
- L-Valine <=> 3-Methyl-2-oxobutanoic acid. L-Valine + H2O + NAD+ <=> 3-Methyl-2-oxobutanoic acid + Ammonia + NADH + H+ (R01434, EC 1.4.1.9). Catalysed by leucine dehydrogenase: BYI23_C001260.
- L-Isoleucine <=> (S)-3-Methyl-2-oxopentanoic acid. L-Isoleucine + NAD+ + H2O <=> (S)-3-Methyl-2-oxopentanoic acid + Ammonia + NADH + H+ (R02196, EC 1.4.1.9). Catalysed by leucine dehydrogenase: BYI23_C001260.
- 2-Oxoglutarate <=> Succinyl-CoA. 2-Oxoglutarate + CoA + NAD+ <=> Succinyl-CoA + CO2 + NADH + H+ (R08549, EC 1.2.1.105). Catalysed by 2-oxoglutarate dehydrogenase E1 component: BYI23_A016190, BYI23_B002030; dihydrolipoyl dehydrogenase: BYI23_A009060, BYI23_A016170, BYI23_B007170, BYI23_B014740, BYI23_D010890; 2-oxoglutarate dehydrogenase E2 component (dihydrolipoamide succinyltransferase): BYI23_A016180.
- L-Glutamate <=> 2-Oxoglutarate. 2 L-Glutamate + NADP+ <=> L-Glutamine + 2-Oxoglutarate + NADPH + H+ (R00114, EC 1.4.1.13). Catalysed by glutamate synthase (NADPH) large chain: BYI23_A023920; glutamate synthase (NADPH) small chain: BYI23_A023910.
- L-Glutamate <=> L-Glutamyl 5-phosphate. ATP + L-Glutamate <=> ADP + L-Glutamyl 5-phosphate (R00239, EC 2.7.2.11). Catalysed by glutamate 5-kinase: BYI23_A022620.
- L-Glutamate <=> N-Acetyl-L-glutamate. Acetyl-CoA + L-Glutamate <=> CoA + N-Acetyl-L-glutamate (R00259, EC 2.3.1.1). Catalysed by glutamate N-acetyltransferase / amino-acid N-acetyltransferase: BYI23_A022760; amino-acid N-acetyltransferase: BYI23_A008770.
- N-Acetyl-L-glutamate <=> N-Acetyl-L-glutamate 5-phosphate. ATP + N-Acetyl-L-glutamate <=> ADP + N-Acetyl-L-glutamate 5-phosphate (R02649, EC 2.7.2.8). Catalysed by acetylglutamate kinase: BYI23_A000510.
- Uroporphyrinogen I <=> Coproporphyrinogen I. Uroporphyrinogen I <=> Coproporphyrinogen I + 4 CO2 (R04972, EC 4.1.1.37). Catalysed by uroporphyrinogen decarboxylase: BYI23_A026450.
- Protoporphyrin <=> Magnesium protoporphyrin. ATP + Protoporphyrin + Magnesium cation + H2O <=> ADP + Orthophosphate + Magnesium protoporphyrin + 2 H+ (R03877, EC 6.6.1.1). Catalysed by magnesium chelatase subunit I: BYI23_B004080.
- Heme <=> Heme O. Heme + H2O + trans,trans-Farnesyl diphosphate <=> Heme O + Diphosphate (R07411, EC 2.5.1.141). Catalysed by heme o synthase: BYI23_A002240.
- Heme O <=> Heme A. Heme O + H2O + 2 Acceptor <=> Heme A + 2 Reduced acceptor (R07412, EC 1.17.99.9). Catalysed by heme a synthase: BYI23_A002230.
- Heme <=> Biliverdin-IX-delta. Heme + 3 Reduced acceptor + 3 Oxygen <=> Biliverdin-IX-delta + CO + Fe2+ + 3 Acceptor + 3 H2O (R11816, EC 1.14.99.58). Catalysed by heme oxygenase (biliverdin-IX-beta and delta-forming): BYI23_A027470.
- 3-Phospho-D-glycerate <=> 3-Phospho-D-glyceroyl phosphate. ATP + 3-Phospho-D-glycerate <=> ADP + 3-Phospho-D-glyceroyl phosphate (R01512, EC 2.7.2.3). Catalysed by phosphoglycerate kinase: BYI23_A004680.
- 3-Phospho-D-glycerate <=> 3-Phosphonooxypyruvate. 3-Phospho-D-glycerate + NAD+ <=> 3-Phosphonooxypyruvate + NADH + H+ (R01513, EC 1.1.1.95). Catalysed by D-3-phosphoglycerate dehydrogenase / 2-oxoglutarate reductase: BYI23_A000140, BYI23_C002270, BYI23_D000950, BYI23_D003040.
- L-Serine <=> Pyruvate. L-Serine <=> Pyruvate + Ammonia (R00220, EC 4.3.1.17, 4.3.1.19). Catalysed by L-serine dehydratase: BYI23_A026240, BYI23_B012810; threonine dehydratase: BYI23_A002920, BYI23_A011960, eutB (BYI23_B003690).
- L-Serine <=> O-Phospho-L-serine. O-Phospho-L-serine + H2O <=> L-Serine + Orthophosphate (R00582, EC 3.1.3.3). Catalysed by phosphoserine phosphatase: serB (BYI23_A015130).
- O-Phospho-L-serine <=> 3-Phosphonooxypyruvate. O-Phospho-L-serine + 2-Oxoglutarate <=> 3-Phosphonooxypyruvate + L-Glutamate (R04173, EC 2.6.1.52). Catalysed by phosphoserine aminotransferase: BYI23_A019910.
- L-Cystathionine <=> L-Homocysteine. L-Cystathionine + H2O <=> L-Homocysteine + Ammonia + Pyruvate (R01286, EC 4.4.1.13). Catalysed by cysteine-S-conjugate beta-lyase: BYI23_A015140.
- L-Homocysteine <=> L-Methionine. 5-Methyltetrahydrofolate + L-Homocysteine <=> Tetrahydrofolate + L-Methionine (R00946, EC 2.1.1.13). Catalysed by 5-methyltetrahydrofolate--homocysteine methyltransferase: BYI23_A001330, BYI23_A001360.
- 2-(2'-Methylthio)ethylmalic acid <=> 3-(2'-Methylthio)ethylmalic acid (R08620, EC 4.2.1.170). Catalysed by 3-isopropylmalate/(R)-2-methylmalate dehydratase large subunit: BYI23_B011790, BYI23_C000910, BYI23_C007250, BYI23_C012330, BYI23_D003970, BYI23_D004350, BYI23_D016140.
- 2-Oxo-5-methylthiopentanoic acid <=> Homomethionine. 2-Oxo-5-methylthiopentanoic acid + L-Amino acid <=> Homomethionine + 2-Oxo acid (R08622, EC 2.6.1.-). Catalysed by branched-chain amino acid aminotransferase: BYI23_A004650, BYI23_A012800.
- L-Homocysteine <=> L-Methionine. 5-Methyltetrahydropteroyltri-L-glutamate + L-Homocysteine <=> Tetrahydropteroyltri-L-glutamate + L-Methionine (R04405, EC 2.1.1.14). Catalysed by 5-methyltetrahydropteroyltriglutamate--homocysteine methyltransferase: BYI23_C009960.
- D-Glycerate <=> 2-Phospho-D-glycerate. D-Glycerate + ATP <=> 2-Phospho-D-glycerate + ADP (R08572, EC 2.7.1.165). Catalysed by glycerate 2-kinase: BYI23_A012120; glycerate 2-kinase: BYI23_C005550, BYI23_D015380.
- 2-Phospho-D-glycerate <=> Phosphoenolpyruvate. 2-Phospho-D-glycerate <=> Phosphoenolpyruvate + H2O (R00658, EC 4.2.1.11). Catalysed by enolase 1/2/3: BYI23_A017620, BYI23_C005560, BYI23_D015360.
- 2-Phospho-D-glycerate <=> 3-Phospho-D-glycerate (R01518, EC 5.4.2.11). Catalysed by 2,3-bisphosphoglycerate-dependent phosphoglycerate mutase: BYI23_A002040; 2,3-bisphosphoglycerate-dependent phosphoglycerate mutase: BYI23_A003330.
- Ammonia <=> L-Glutamine. L-Glutamine + H2O <=> L-Glutamate + Ammonia (R00256, EC 6.3.5.5). Catalysed by carbamoyl-phosphate synthase large subunit: BYI23_A018660; carbamoyl-phosphate synthase small subunit: BYI23_A018670.
- L-Proline <=> (S)-1-Pyrroline-5-carboxylate. L-Proline + NAD+ <=> (S)-1-Pyrroline-5-carboxylate + NADH + H+ (R01248, EC 1.5.1.2). Catalysed by pyrroline-5-carboxylate reductase: BYI23_A003680, BYI23_D006600.
- L-Proline <=> (S)-1-Pyrroline-5-carboxylate. L-Proline + NADP+ <=> (S)-1-Pyrroline-5-carboxylate + NADPH + H+ (R01251, EC 1.5.1.2). Catalysed by pyrroline-5-carboxylate reductase: BYI23_A003680, BYI23_D006600.
- L-Proline <=> (S)-1-Pyrroline-5-carboxylate. L-Proline + Quinone <=> (S)-1-Pyrroline-5-carboxylate + Hydroquinone (R01253, EC 1.5.5.2). Catalysed by RHH-type transcriptional regulator, proline utilization regulon repressor / proline dehydrogenase / delta 1-pyrroline-5-carboxylate dehydrogenase: BYI23_A026430, putA (BYI23_C008440).
- ATP + Glycerol <=> ADP + sn-Glycerol 3-phosphate (R00847, EC 2.7.1.30). Catalysed by glycerol kinase: BYI23_A004100.
- Links 1-Acylglycerol and Glycerol. 1-Acylglycerol + H2O <=> Glycerol + Fatty acid (R01351, EC 3.1.1.23). Catalysed by acylglycerol lipase: BYI23_A019740.
- Links D-Glyceraldehyde and D-Glycerate. D-Glyceraldehyde + NAD+ + H2O <=> D-Glycerate + NADH + H+ (R01752, EC 1.2.1.3). Catalysed by aldehyde dehydrogenase (NAD+): BYI23_A020160, badh, BYI23_B010500, BYI23_C009260, BYI23_C009740, BYI23_C010710, BYI23_C012180, BYI23_C012780, BYI23_D005810, BYI23_E003810.
- Links Triacylglycerol and 1,2-Diacyl-sn-glycerol. Triacylglycerol + H2O <=> 1,2-Diacyl-sn-glycerol + Fatty acid (R02250, EC 3.1.1.3). Catalysed by triacylglycerol lipase: BYI23_D015640.
- Phosphatidate <=> CDP-diacylglycerol. CDP-diacylglycerol + H2O <=> CMP + Phosphatidate (R01797, EC 3.6.1.26). Catalysed by CDP-diacylglycerol pyrophosphatase: BYI23_B008970.
- CDP-diacylglycerol <=> Phosphatidylserine. CDP-diacylglycerol + L-Serine <=> CMP + Phosphatidylserine (R01800, EC 2.7.8.8). Catalysed by CDP-diacylglycerol---serine O-phosphatidyltransferase: BYI23_A017760, BYI23_D013110.
- Phosphatidylserine <=> Phosphatidylethanolamine. Phosphatidylserine <=> Phosphatidylethanolamine + CO2 (R02055, EC 4.1.1.65). Catalysed by phosphatidylserine decarboxylase: BYI23_A017770.
- Phosphatidylethanolamine <=> Phosphatidate. Phosphatidylethanolamine + H2O <=> Ethanolamine + Phosphatidate (R02051, EC 3.1.4.4). Catalysed by phospholipase D1/2: BYI23_B000170.
- Phosphatidate <=> CDP-diacylglycerol. CTP + Phosphatidate <=> Diphosphate + CDP-diacylglycerol (R01799, EC 2.7.7.41). Catalysed by phosphatidate cytidylyltransferase: BYI23_A010640.
- Phosphatidylcholine <=> Phosphatidate. Phosphatidylcholine + H2O <=> Phosphatidate + Choline (R01310, EC 3.1.4.4). Catalysed by phospholipase D1/2: BYI23_B000170.
- Phosphatidate <=> 1-Acyl-sn-glycerol 3-phosphate. Phosphatidate + CoA <=> 1-Acyl-sn-glycerol 3-phosphate + Acyl-CoA (R02241, EC 2.3.1.51). Catalysed by 1-acyl-sn-glycerol-3-phosphate acyltransferase: BYI23_A003950, BYI23_A020900, BYI23_B009370.
- Phosphatidylcholine <=> 1,2-Diacyl-sn-glycerol. Phosphatidylcholine + H2O <=> 1,2-Diacyl-sn-glycerol + Choline phosphate (R01312, EC 3.1.4.3). Catalysed by phospholipase C: BYI23_B015370, BYI23_C010910, BYI23_D007520.
- 1,2-Diacyl-sn-glycerol <=> Phosphatidate. ATP + 1,2-Diacyl-sn-glycerol <=> ADP + Phosphatidate (R02240, EC 2.7.1.107). Catalysed by diacylglycerol kinase (ATP): BYI23_A014290, BYI23_A017880.
